A KEGG organism pathway
Organism: Flavobacterium psychrophilum FPG101 (Prokaryotes > Bacteria > Bacteroidota > Flavobacterium)
The steps and any description are KEGG's general ones. This genome's genes are matched to them by orthology.

## Reaction sequence 1
1) Acetyl-CoA + Oxaloacetate <=> Citrate. Citrate + CoA <=> Acetyl-CoA + H2O + Oxaloacetate (R00351, EC 2.3.3.1). Catalysed by citrate synthase: gltA (FPG101_11120).
2) Citrate => Isocitrate. Citrate <=> cis-Aconitate + H2O (R01325, EC 4.2.1.3). Catalysed by aconitate hydratase A / 2-methylisocitrate dehydratase: FPG101_10390. Then: Isocitrate <=> cis-Aconitate + H2O (R01900, EC 4.2.1.3). Catalysed by aconitate hydratase A / 2-methylisocitrate dehydratase: FPG101_10390. Alternatively: Citrate <=> Isocitrate (R01324, EC 4.2.1.3). Catalysed by aconitate hydratase A / 2-methylisocitrate dehydratase: FPG101_10390.
3) Isocitrate => 2-Oxoglutarate. Isocitrate + NADP+ <=> Oxalosuccinate + NADPH + H+ (R01899, EC 1.1.1.42). Catalysed by isocitrate dehydrogenase: FPG101_04510. Then: Oxalosuccinate <=> 2-Oxoglutarate + CO2 (R00268, EC 1.1.1.42). Catalysed by isocitrate dehydrogenase: FPG101_04510. Alternatively: Isocitrate + NADP+ <=> 2-Oxoglutarate + CO2 + NADPH + H+ (R00267, EC 1.1.1.42). Catalysed by isocitrate dehydrogenase: FPG101_04510.
4) 2-Oxoglutarate + Enzyme N6-(lipoyl)lysine => [Dihydrolipoyllysine-residue succinyltransferase] S-succinyldihydrolipoyllysine. 2-Oxoglutarate + Thiamin diphosphate <=> 3-Carboxy-1-hydroxypropyl-ThPP + CO2 (R00621, EC 1.2.4.2). Catalysed by 2-oxoglutarate dehydrogenase E1 component: FPG101_12715. Then: 3-Carboxy-1-hydroxypropyl-ThPP + Enzyme N6-(lipoyl)lysine <=> [Dihydrolipoyllysine-residue succinyltransferase] S-succinyldihydrolipoyllysine + Thiamin diphosphate (R03316, EC 1.2.4.2). Catalysed by 2-oxoglutarate dehydrogenase E1 component: FPG101_12715. Alternatively: 2-Oxoglutarate + Enzyme N6-(lipoyl)lysine <=> [Dihydrolipoyllysine-residue succinyltransferase] S-succinyldihydrolipoyllysine + CO2 (R01700, EC 1.2.4.2). Catalysed by 2-oxoglutarate dehydrogenase E1 component: FPG101_12715.
5) [Dihydrolipoyllysine-residue succinyltransferase] S-succinyldihydrolipoyllysine => Succinyl-CoA + Enzyme N6-(dihydrolipoyl)lysine. Succinyl-CoA + Enzyme N6-(dihydrolipoyl)lysine <=> CoA + [Dihydrolipoyllysine-residue succinyltransferase] S-succinyldihydrolipoyllysine (R02570, EC 2.3.1.61). Catalysed by 2-oxoglutarate dehydrogenase E2 component (dihydrolipoamide succinyltransferase): FPG101_08645, FPG101_12720.
6) Enzyme N6-(dihydrolipoyl)lysine => Enzyme N6-(lipoyl)lysine. Enzyme N6-(dihydrolipoyl)lysine + NAD+ <=> Enzyme N6-(lipoyl)lysine + NADH + H+ (R07618, EC 1.8.1.4). Catalysed by dihydrolipoyl dehydrogenase: FPG101_05245, FPG101_08020.
7) Succinyl-CoA <=> Succinate. ATP + Succinate + CoA <=> ADP + Orthophosphate + Succinyl-CoA (R00405, EC 6.2.1.5). Catalysed by succinyl-CoA synthetase alpha subunit: FPG101_06770; succinyl-CoA synthetase beta subunit: sucC (FPG101_06445).
8) Succinate <=> Fumarate. Quinone + Succinate <=> Hydroquinone + Fumarate (R02164, EC 1.3.5.1). Catalysed by succinate dehydrogenase flavoprotein subunit: sdhA (FPG101_00540); succinate dehydrogenase iron-sulfur subunit: FPG101_00550; succinate dehydrogenase cytochrome b subunit: FPG101_00535.
9) Fumarate <=> (S)-Malate. (S)-Malate <=> Fumarate + H2O (R01082, EC 4.2.1.2). Catalysed by fumarate hydratase, class II: fumC (FPG101_05915).
10) (S)-Malate => Oxaloacetate. (S)-Malate + NAD+ <=> Oxaloacetate + NADH + H+ (R00342, EC 1.1.1.37). Catalysed by malate dehydrogenase: FPG101_08985. Alternatively: (S)-Malate + Quinone <=> Oxaloacetate + Hydroquinone (R00361, EC 1.1.5.4). Catalysed by malate dehydrogenase (quinone): FPG101_05160.

## Reaction sequence 2
1) Glycerone phosphate <=> D-Glyceraldehyde 3-phosphate. D-Glyceraldehyde 3-phosphate <=> Glycerone phosphate (R01015, EC 5.3.1.1). Catalysed by triosephosphate isomerase (TIM): FPG101_09460.
2) D-Glyceraldehyde 3-phosphate <=> 3-Phospho-D-glyceroyl phosphate. D-Glyceraldehyde 3-phosphate + Orthophosphate + NAD+ <=> 3-Phospho-D-glyceroyl phosphate + NADH + H+ (R01061, EC 1.2.1.12). Catalysed by glyceraldehyde 3-phosphate dehydrogenase (phosphorylating): FPG101_05870, FPG101_09665, FPG101_10665.
3) 3-Phospho-D-glyceroyl phosphate <=> 3-Phospho-D-glycerate. ATP + 3-Phospho-D-glycerate <=> ADP + 3-Phospho-D-glyceroyl phosphate (R01512, EC 2.7.2.3). Catalysed by phosphoglycerate kinase: pgk (FPG101_00150).
4) 3-Phospho-D-glycerate <=> 2-Phospho-D-glycerate. 2-Phospho-D-glycerate <=> 3-Phospho-D-glycerate (R01518, EC 5.4.2.12). Catalysed by 2,3-bisphosphoglycerate-independent phosphoglycerate mutase: FPG101_03110.
5) 2-Phospho-D-glycerate <=> Phosphoenolpyruvate. 2-Phospho-D-glycerate <=> Phosphoenolpyruvate + H2O (R00658, EC 4.2.1.11). Catalysed by enolase 1/2/3: eno (FPG101_11130).
6) Phosphoenolpyruvate => Pyruvate. ATP + Pyruvate <=> ADP + Phosphoenolpyruvate (R00200, EC 2.7.1.40). Catalysed by pyruvate kinase: FPG101_01175.

## Reaction sequence 3
1) D-Fructose 6-phosphate + D-Glyceraldehyde 3-phosphate <=> D-Erythrose 4-phosphate + D-Xylulose 5-phosphate (R01067, EC 2.2.1.1). Catalysed by transketolase: FPG101_08135, FPG101_08140.
2) D-Erythrose 4-phosphate + D-Fructose 6-phosphate <=> Sedoheptulose 7-phosphate + D-Glyceraldehyde 3-phosphate. Sedoheptulose 7-phosphate + D-Glyceraldehyde 3-phosphate <=> D-Erythrose 4-phosphate + D-Fructose 6-phosphate (R08575, EC 2.2.1.2). Catalysed by transaldolase: FPG101_07145.
3) Sedoheptulose 7-phosphate + D-Glyceraldehyde 3-phosphate <=> D-Ribose 5-phosphate + D-Xylulose 5-phosphate (R01641, EC 2.2.1.1). Catalysed by transketolase: FPG101_08135, FPG101_08140.
4) D-Xylulose 5-phosphate <=> D-Ribulose 5-phosphate. D-Ribulose 5-phosphate <=> D-Xylulose 5-phosphate (R01529, EC 5.1.3.1). Catalysed by ribulose-phosphate 3-epimerase: FPG101_03570.
5) D-Ribulose 5-phosphate <=> D-Ribose 5-phosphate. D-Ribose 5-phosphate <=> D-Ribulose 5-phosphate (R01056, EC 5.3.1.6). Catalysed by ribose 5-phosphate isomerase B: FPG101_13120.

## Reaction sequence 4
1) Glycine + Lipoylprotein <=> [Protein]-S8-aminomethyldihydrolipoyllysine + CO2 (R03425, EC 1.4.4.2). Catalysed by glycine cleavage system P protein (glycine dehydrogenase): FPG101_11445.
2) [Protein]-S8-aminomethyldihydrolipoyllysine + Tetrahydrofolate <=> Dihydrolipoylprotein + 5,10-Methylenetetrahydrofolate + Ammonia (R04125, EC 2.1.2.10). Catalysed by glycine cleavage system T protein (aminomethyltransferase): FPG101_07660.
3) Dihydrolipoylprotein => Lipoylprotein. Dihydrolipoylprotein + NAD+ <=> Lipoylprotein + NADH + H+ (R03815, EC 1.8.1.4). Catalysed by dihydrolipoyl dehydrogenase: FPG101_05245, FPG101_08020.
4) From the substrate of step 2: Glycine + Tetrahydrofolate => Ammonia + 5,10-Methylenetetrahydrofolate. Glycine + Tetrahydrofolate + NAD+ <=> 5,10-Methylenetetrahydrofolate + Ammonia + CO2 + NADH + H+ (R01221, EC 1.4.1.27). Catalysed by glycine cleavage system P protein (glycine dehydrogenase): FPG101_11445; dihydrolipoyl dehydrogenase: FPG101_05245, FPG101_08020; glycine cleavage system T protein (aminomethyltransferase): FPG101_07660; glycine cleavage system H protein: FPG101_03200.

## Reaction sequence 5 (genes listed for only part of it)
1) CO2 + D-Ribulose 1,5-bisphosphate => 3-Phospho-D-glycerate. Reaction R00024. No gene is listed for this step.
2) 3-Phospho-D-glycerate <=> 3-Phospho-D-glyceroyl phosphate. Reaction R01512 (pgk), as in step 3 of reaction sequence 2.
3) 3-Phospho-D-glyceroyl phosphate <=> D-Glyceraldehyde 3-phosphate. Reaction R01061 (FPG101_05870, FPG101_09665, FPG101_10665), as in step 2 of reaction sequence 2.
4) D-Glyceraldehyde 3-phosphate <=> Glycerone phosphate. Reaction R01015 (FPG101_09460), as in step 1 of reaction sequence 2.
5) D-Glyceraldehyde 3-phosphate + Glycerone phosphate <=> D-Fructose 1,6-bisphosphate. D-Fructose 1,6-bisphosphate <=> Glycerone phosphate + D-Glyceraldehyde 3-phosphate (R01068, EC 4.1.2.13). Catalysed by fructose-bisphosphate aldolase, class II: FPG101_01790.
6) D-Fructose 1,6-bisphosphate => D-Fructose 6-phosphate. D-Fructose 1,6-bisphosphate + H2O <=> D-Fructose 6-phosphate + Orthophosphate (R00762, EC 3.1.3.11). Catalysed by fructose-1,6-bisphosphatase I: FPG101_01665.
7) D-Fructose 6-phosphate + D-Glyceraldehyde 3-phosphate <=> D-Erythrose 4-phosphate + D-Xylulose 5-phosphate. Reaction R01067 (FPG101_08135, FPG101_08140), as in step 1 of reaction sequence 3.
8) D-Erythrose 4-phosphate + Glycerone phosphate => Sedoheptulose 1,7-bisphosphate. Sedoheptulose 1,7-bisphosphate <=> Glycerone phosphate + D-Erythrose 4-phosphate (R01829, EC 4.1.2.13). Catalysed by fructose-bisphosphate aldolase, class II: FPG101_01790.
9) From the product of step 7: D-Erythrose 4-phosphate + D-Fructose 6-phosphate <=> Sedoheptulose 7-phosphate + D-Glyceraldehyde 3-phosphate. Reaction R08575 (FPG101_07145), as in step 2 of reaction sequence 3.
10) From the product of step 8: Sedoheptulose 1,7-bisphosphate => Sedoheptulose 7-phosphate. Reaction R01845. No gene is listed for this step.
11) Sedoheptulose 7-phosphate + D-Glyceraldehyde 3-phosphate <=> D-Ribose 5-phosphate + D-Xylulose 5-phosphate. Reaction R01641 (FPG101_08135, FPG101_08140), as in step 3 of reaction sequence 3.
12) D-Ribose 5-phosphate <=> D-Ribulose 5-phosphate. Reaction R01056 (FPG101_13120), as in step 5 of reaction sequence 3.
13) From the product of step 11: D-Xylulose 5-phosphate <=> D-Ribulose 5-phosphate. Reaction R01529 (FPG101_03570), as in step 4 of reaction sequence 3.
14) D-Ribulose 5-phosphate => D-Ribulose 1,5-bisphosphate. Reaction R01523. No gene is listed for this step.

## Reaction sequence 6 (genes listed for only part of it)
1) alpha-D-Glucose => alpha-D-Glucose 6-phosphate. Reaction R01786 or R02189 or R09085. No gene is listed for this step.
2) alpha-D-Glucose 6-phosphate <=> D-Fructose 6-phosphate (R13199, EC 5.3.1.9). Catalysed by glucose-6-phosphate isomerase: pgi (FPG101_00840).
3) D-Fructose 6-phosphate => D-Fructose 1,6-bisphosphate. ATP + D-Fructose 6-phosphate <=> ADP + D-Fructose 1,6-bisphosphate (R00756, EC 2.7.1.11). Catalysed by 6-phosphofructokinase 1: FPG101_05865.
4) D-Fructose 1,6-bisphosphate <=> Glycerone phosphate + D-Glyceraldehyde 3-phosphate. Reaction R01068 (FPG101_01790), as in step 5 of reaction sequence 5.
5) Glycerone phosphate <=> D-Glyceraldehyde 3-phosphate. Reaction R01015 (FPG101_09460), as in step 1 of reaction sequence 2.
6) D-Glyceraldehyde 3-phosphate <=> 3-Phospho-D-glyceroyl phosphate. Reaction R01061 (FPG101_05870, FPG101_09665, FPG101_10665), as in step 2 of reaction sequence 2.
7) 3-Phospho-D-glyceroyl phosphate <=> 3-Phospho-D-glycerate. Reaction R01512 (pgk), as in step 3 of reaction sequence 2.
8) 3-Phospho-D-glycerate <=> 2-Phospho-D-glycerate. Reaction R01518 (FPG101_03110), as in step 4 of reaction sequence 2.
9) 2-Phospho-D-glycerate <=> Phosphoenolpyruvate. Reaction R00658 (eno), as in step 5 of reaction sequence 2.
10) Phosphoenolpyruvate => Pyruvate. Reaction R00200 (FPG101_01175), as in step 6 of reaction sequence 2.

## Reaction sequence 7 (genes listed for only part of it)
1) 3-Phospho-D-glycerate => 3-Phosphonooxypyruvate. 3-Phospho-D-glycerate + NAD+ <=> 3-Phosphonooxypyruvate + NADH + H+ (R01513, EC 1.1.1.95). Catalysed by D-3-phosphoglycerate dehydrogenase / 2-oxoglutarate reductase: FPG101_00385, FPG101_08375.
2) 3-Phosphonooxypyruvate => O-Phospho-L-serine. O-Phospho-L-serine + 2-Oxoglutarate <=> 3-Phosphonooxypyruvate + L-Glutamate (R04173, EC 2.6.1.52). Catalysed by phosphoserine aminotransferase: FPG101_08370.
3) O-Phospho-L-serine => L-Serine. Reaction R00582. No gene is listed for this step.

## Reaction sequence 8 (genes listed for only part of it)
1) Propanoyl-CoA => (S)-Methylmalonyl-CoA. Reaction R01859. No gene is listed for this step.
2) (S)-Methylmalonyl-CoA => (R)-Methylmalonyl-CoA. (R)-Methylmalonyl-CoA <=> (S)-Methylmalonyl-CoA (R02765, EC 5.1.99.1). Catalysed by methylmalonyl-CoA/ethylmalonyl-CoA epimerase: FPG101_01340.
3) (R)-Methylmalonyl-CoA <=> Succinyl-CoA (R00833, EC 5.4.99.2). Catalysed by methylmalonyl-CoA mutase: FPG101_10170, FPG101_10180.

## Further reactions
  Acetyl-CoA => Malonyl-CoA. ATP + Acetyl-CoA + HCO3- <=> ADP + Orthophosphate + Malonyl-CoA (R00742, EC 6.4.1.2). Catalysed by acetyl-CoA carboxylase, biotin carboxylase subunit: FPG101_12555; acetyl-CoA carboxylase carboxyl transferase subunit alpha: FPG101_08530; acetyl-CoA carboxylase carboxyl transferase subunit beta: FPG101_01785; acetyl-CoA carboxylase biotin carboxyl carrier protein: FPG101_12560.
  Crotonoyl-CoA <=> (S)-3-Hydroxybutanoyl-CoA. (S)-3-Hydroxybutanoyl-CoA <=> Crotonoyl-CoA + H2O (R03026, EC 4.2.1.150). Catalysed by short-chain-enoyl-CoA hydratase: FPG101_00310.
  (S)-3-Hydroxybutanoyl-CoA <=> Acetoacetyl-CoA. (S)-3-Hydroxybutanoyl-CoA + NAD+ <=> Acetoacetyl-CoA + NADH + H+ (R01975, EC 1.1.1.35). Catalysed by 3-hydroxyacyl-CoA dehydrogenase: FPG101_05305.
  Acetoacetyl-CoA <=> Acetyl-CoA. 2 Acetyl-CoA <=> CoA + Acetoacetyl-CoA (R00238, EC 2.3.1.9). Catalysed by acetyl-CoA C-acetyltransferase: FPG101_06015, FPG101_07695.
  (2S)-Ethylmalonyl-CoA <=> (2R)-Ethylmalonyl-CoA (R09979, EC 5.1.99.1). Catalysed by methylmalonyl-CoA/ethylmalonyl-CoA epimerase: FPG101_01340.
  Glycine => L-Serine. 5,10-Methylenetetrahydrofolate + Glycine + H2O <=> Tetrahydrofolate + L-Serine (R00945, EC 2.1.2.1). Catalysed by glycine hydroxymethyltransferase: glyA (FPG101_08150).
  Acetate => Acetyl-CoA. ATP + Acetate + CoA <=> AMP + Diphosphate + Acetyl-CoA (R00235, EC 6.2.1.1). Catalysed by acetyl-CoA synthetase: FPG101_06615.
  10-Formyltetrahydrofolate => 5,10-Methenyltetrahydrofolate. 5,10-Methenyltetrahydrofolate + H2O <=> 10-Formyltetrahydrofolate + H+ (R01655, EC 3.5.4.9). Catalysed by methylenetetrahydrofolate dehydrogenase (NADP+) / methenyltetrahydrofolate cyclohydrolase: FPG101_09690.
  5,10-Methenyltetrahydrofolate => 5,10-Methylenetetrahydrofolate. 5,10-Methylenetetrahydrofolate + NADP+ <=> 5,10-Methenyltetrahydrofolate + NADPH (R01220, EC 1.5.1.5). Catalysed by methylenetetrahydrofolate dehydrogenase (NADP+) / methenyltetrahydrofolate cyclohydrolase: FPG101_09690.
  Oxaloacetate => Phosphoenolpyruvate. ATP + Oxaloacetate <=> ADP + Phosphoenolpyruvate + CO2 (R00341, EC 4.1.1.49). Catalysed by phosphoenolpyruvate carboxykinase (ATP): FPG101_12545.
  (S)-Malate <=> Pyruvate + CO2. (S)-Malate + NADP+ <=> Pyruvate + CO2 + NADPH + H+ (R00216, EC 1.1.1.40). Catalysed by malate dehydrogenase (oxaloacetate-decarboxylating)(NADP+): FPG101_03180.
  L-Serine => O-Acetyl-L-serine. L-Serine + Acetyl-CoA <=> O-Acetyl-L-serine + CoA (R00586, EC 2.3.1.30). Catalysed by serine O-acetyltransferase: FPG101_10820, FPG101_10845.
  D-Ribose 5-phosphate <=> 5-Phospho-alpha-D-ribose 1-diphosphate. ATP + D-Ribose 5-phosphate <=> AMP + 5-Phospho-alpha-D-ribose 1-diphosphate (R01049, EC 2.7.6.1). Catalysed by ribose-phosphate pyrophosphokinase: FPG101_00850.
  (Z)-But-2-ene-1,2,3-tricarboxylate <=> (2S,3R)-3-Hydroxybutane-1,2,3-tricarboxylate. (2S,3R)-3-Hydroxybutane-1,2,3-tricarboxylate <=> (Z)-But-2-ene-1,2,3-tricarboxylate + H2O (R04425, EC 4.2.1.99). Catalysed by aconitate hydratase A / 2-methylisocitrate dehydratase: FPG101_10390.
  Pyruvate => Acetyl-CoA. Pyruvate + CoA + NAD+ <=> Acetyl-CoA + CO2 + NADH + H+ (R00209, EC 1.2.1.104). Catalysed by pyruvate dehydrogenase E1 component subunit alpha: FPG101_11510; pyruvate dehydrogenase E1 component subunit beta: FPG101_01860; dihydrolipoyl dehydrogenase: FPG101_05245, FPG101_08020; pyruvate dehydrogenase E2 component (dihydrolipoyllysine-residue acetyltransferase): FPG101_11505.
  Crotonoyl-CoA => Butanoyl-CoA. Butanoyl-CoA + NAD+ <=> Crotonoyl-CoA + NADH + H+ (R01171, EC 1.3.1.44). Catalysed by enoyl-[acyl-carrier protein] reductase / trans-2-enoyl-CoA reductase (NAD+): FPG101_04660.
  (S)-3-Hydroxybutanoyl-CoA <=> Acetoacetyl-CoA. (S)-3-Hydroxybutanoyl-CoA + NADP+ <=> Acetoacetyl-CoA + NADPH + H+ (R01976, EC 1.1.1.157). Catalysed by 3-hydroxybutyryl-CoA dehydrogenase: FPG101_04305, FPG101_06885.
  2-Oxoglutarate => Succinyl-CoA. 2-Oxoglutarate + CoA + NAD+ <=> Succinyl-CoA + CO2 + NADH + H+ (R08549, EC 1.2.1.105). Catalysed by 2-oxoglutarate dehydrogenase E1 component: FPG101_12715; dihydrolipoyl dehydrogenase: FPG101_05245, FPG101_08020; 2-oxoglutarate dehydrogenase E2 component (dihydrolipoamide succinyltransferase): FPG101_08645, FPG101_12720.
  alpha-D-Glucose 6-phosphate <=> beta-D-Fructose 6-phosphate (R02740, EC 5.3.1.9). Catalysed by glucose-6-phosphate isomerase: pgi.
  L-Serine => Ammonia + Pyruvate. L-Serine <=> Pyruvate + Ammonia (R00220, EC 4.3.1.17, 4.3.1.19). Catalysed by L-serine dehydratase: FPG101_07400; threonine dehydratase: FPG101_02445.

This pathway is Carbon metabolism - Flavobacterium psychrophilum FPG101.
KEGG pathway fpy01200
Class: Pathway map

Carbon metabolism is the most basic aspect of life. This map presents an overall view of central carbon metabolism, where the number of carbons is shown for each compound denoted by a circle, excluding a cofactor (CoA, CoM, THF, or THMPT) that is replaced by an asterisk. The map contains carbon utilization pathways of glycolysis (map00010), pentose phosphate pathway (map00030), and citrate cycle (map00020), and six known carbon fixation pathways (map00710 and map00720) as well as some pathways of methane metabolism (map00680). The six carbon fixation pathways are: (1) reductive pentose phosphate cycle (Calvin cycle) in plants and cyanobacteria that perform oxygenic photosynthesis, (2) reductive citrate cycle in photosynthetic green sulfur bacteria and some chemolithoautotrophs, (3) 3-hydroxypropionate bi-cycle in photosynthetic green nonsulfur bacteria, two variants of 4-hydroxybutyrate pathways in Crenarchaeota called (4) hydroxypropionate-hydroxybutyrate cycle and (5) dicarboxylate-hydroxybutyrate cycle, and (6) reductive acetyl-CoA pathway in methanogenic bacteria.

## Modules complete in this genome
  Citrate cycle, first carbon oxidation, oxaloacetate => 2-oxoglutarate (M00010)
  Citrate cycle, second carbon oxidation, 2-oxoglutarate => oxaloacetate (M00011)
  Glycolysis, core module involving three-carbon compounds (M00002)
  PRPP biosynthesis, ribose-5P => PRPP (M00005)
  Pentose phosphate pathway, non-oxidative phase, fructose-6P => ribose-5P (M00007)
  Citrate cycle (TCA cycle, Krebs cycle) (M00009)
  Glycine cleavage system (M00621)
  Pyruvate oxidation, pyruvate => acetyl-CoA (M00307)
